protocatechuate degradation I (meta-cleavage pathway) in an organism or community that the file does not name
Subsystem of GCA_001314995.1 (dienerlab/2026_strain_course), a genome-scale metabolic model of an organism or community that the file does not name. It holds 4 reactions and 3 genes.

1. oxaloacetate carboxy-lyase (pyruvate-forming), EC 1.1.1.40
   H+ + Oxaloacetate -> CO2 + Pyruvate  (cytosol)
   Genes: CP012938_1_1740 or CP012938_1_1751 or CP012938_1_1986
   KEGG R00217; MetaNetX MNXR102097

2. D-4-Hydroxy-2-oxoglutarate glyoxylate-lyase, EC 4.1.1.112
   (2R)-2-hydroxy-4-oxopentanedioate <-> Pyruvate + Glyoxalate  (cytosol)
   Genes: CP012938_1_1740 or CP012938_1_1751

3. 2-Hydroxyethylenedicarboxylate carboxy-lyase (pyruvate-forming), EC 4.1.1.112
   H+ + enol-Oxaloacetate -> CO2 + Pyruvate  (cytosol)
   Genes: CP012938_1_1740 or CP012938_1_1751
   KEGG R00217; MetaNetX MNXR102097

4. methyloxaloacetate carboxy-lyase (2-oxobutanoate-forming), EC 4.1.1.112
   H+ + Methyloxaloacetate -> CO2 + 2-Oxobutyrate  (cytosol)
   Genes: CP012938_1_1740 or CP012938_1_1751
   KEGG R00995; MetaNetX MNXR106780